One subsystem of Faecalibacterium_prausnitzii_A2-165_SEED_model (Waschina/gapseqEval), a genome-scale metabolic model of Faecalibacterium prausnitzii: 14 reactions and 9 genes.
The model file names no subsystems; reactions are grouped by the subsystem or pathway that their identifiers have in BiGG, VMH, KEGG or MetaCyc, so a group may be only a fragment of its pathway.

1. dimethyallyl diphosphate:NADP+ oxidoreductase, EC 1.17.1.2
   NADPH + H+ + 1-Hydroxy-2-methyl-2-butenyl 4-diphosphate → H2O + NADP + DMAPP  (cytosol_0)
   Genes: fig|411483.3.peg.301

2. Dimethylallyl-diphosphate:isopentenyl-diphosphate, EC 2.5.1.1
   Isopentenyldiphosphate + DMAPP ⇌ PPi + H+ + Geranyldiphosphate  (cytosol_0)
   Genes: unknown gene

3. Geranyl-diphosphate:isopentenyl-diphosphate geranyltrans-transferase, EC 2.5.1.10
   Isopentenyldiphosphate + Geranyldiphosphate ⇌ PPi + H+ + Farnesyldiphosphate  (cytosol_0)
   Genes: unknown gene

4. trans trans Farnesyl diphosphate isopentenyl diphosphate farnesyltranstransferase, EC 2.5.1.29
   Isopentenyldiphosphate + Farnesyldiphosphate → PPi + H+ + Geranylgeranyl diphosphate  (cytosol_0)
   Genes: fig|411483.3.peg.1096

5. Undecaprenyl diphosphate synthase, EC 2.5.1.31
   8 Isopentenyldiphosphate + Farnesyldiphosphate ⇌ 8 PPi + 8 H+ + Bactoprenyl diphosphate  (cytosol_0)
   Genes: fig|411483.3.peg.1927

6. Isopentenyl-diphosphate delta3-delta2-isomerase, EC 5.3.3.2
   DMAPP → Isopentenyldiphosphate  (cytosol_0)
   Genes: unknown gene

7. 1-Deoxy-D-xylulose-5-phosphate isomeroreductase, EC 1.1.1.267
   NADP + 2-C-methyl-D-erythritol4-phosphate ⇌ NADPH + H+ + 1-deoxy-D-xylulose5-phosphate  (cytosol_0)
   Genes: fig|411483.3.peg.1925 or fig|411483.3.peg.1924

8. 1-hydroxy-2-methyl-2-(E)-butenyl 4-diphosphate reductase (dmpp), EC 1.17.1.2
   NADH + H+ + 1-Hydroxy-2-methyl-2-butenyl 4-diphosphate → H2O + NAD + DMAPP  (cytosol_0)
   Genes: fig|411483.3.peg.301

9. ATP:(R)-mevalonate 5-phosphotransferase, EC 2.7.1.36
   ATP + Mevalonic acid ⇌ ADP + H+ + 5-phosphomevalonate  (cytosol_0)
   Genes: fig|411483.3.peg.2385 or fig|411483.3.peg.2182

10. isopentenyl diphosphate NAD plus oxidoreductase, EC 1.17.1.2
   NADH + H+ + 1-Hydroxy-2-methyl-2-butenyl 4-diphosphate → H2O + NAD + Isopentenyldiphosphate  (cytosol_0)
   Genes: fig|411483.3.peg.301

11. isopentenyl-diphosphate:NAD(P)+ oxidoreductase, EC 1.17.1.2
   NADPH + H+ + 1-Hydroxy-2-methyl-2-butenyl 4-diphosphate → H2O + NADP + Isopentenyldiphosphate  (cytosol_0)
   Genes: fig|411483.3.peg.301

12. CTP: 2-C-Methyl-D-erythritol 4-phosphate cytidylyltransferase, EC 2.7.7.60
   CTP + 2-C-methyl-D-erythritol4-phosphate → PPi + 4--cytidine5-diphospho-2-C-methyl-D-erythritol  (cytosol_0)
   Genes: unknown gene

13. ATP 4 Cytidine 5 diphospho 2 C methyl D erythritol 2 phosphotransferase, EC 2.7.1.148
   ATP + 4--cytidine5-diphospho-2-C-methyl-D-erythritol ⇌ ADP + H+ + 2-phospho-4--cytidine5-diphospho-2-C-methyl-D-erythritol  (cytosol_0)
   Genes: fig|411483.3.peg.2521

14. 2 Phospho 4 cytidine 5 diphospho 2 C methyl D erythritol CMP lyase cyclizing, EC 4.6.1.12
   2-phospho-4--cytidine5-diphospho-2-C-methyl-D-erythritol ⇌ CMP + 2-C-methyl-D-erythritol2-4-cyclodiphosphate  (cytosol_0)
   Genes: fig|411483.3.peg.1326

Genes: fig|411483.3.peg.301, fig|411483.3.peg.1096, fig|411483.3.peg.1925, fig|411483.3.peg.1924, fig|411483.3.peg.1326, fig|411483.3.peg.2521, fig|411483.3.peg.2385, fig|411483.3.peg.2182, fig|411483.3.peg.1927

Subsystem: Terpenoid backbone biosynthesis